A KEGG organism pathway
Organism: Prescottella equi (Prokaryotes > Bacteria > Actinomycetota > Prescottella) (part 4 of 9)
Genes are placed on KEGG's reference pathway by orthology. The organism may not use every step.

Reaction sequence 40:
(4) Sulfite <=> Hydrogen sulfide. Hydrogen sulfide + 6 Oxidized ferredoxin + 3 H2O <=> Sulfite + 6 Reduced ferredoxin + 6 H+ (R00859, EC 1.8.7.1). Catalysed by sulfite reductase (ferredoxin): cysI (REQ_29370).

Reaction sequence 41:
(1) alpha-D-Glucose <=> alpha-D-Glucose 6-phosphate. Reaction R01786 (REQ_28090, REQ_41200), as in step 1 of reaction sequence 9. Alternatively: Reaction R02189 (REQ_20280), as in step 1 of reaction sequence 9.
(2) alpha-D-Glucose 6-phosphate <=> D-Glucose 1-phosphate. D-Glucose 1-phosphate <=> alpha-D-Glucose 6-phosphate (R00959, EC 5.4.2.2). Catalysed by phosphoglucomutase: pgm (REQ_32340).
(3) D-Glucose 1-phosphate <=> UDP-glucose. UTP + D-Glucose 1-phosphate <=> Diphosphate + UDP-glucose (R00289, EC 2.7.7.9). Catalysed by UTP--glucose-1-phosphate uridylyltransferase: galU (REQ_11740).

Reaction sequence 42:
(1) Glycine + Lipoylprotein <=> [Protein]-S8-aminomethyldihydrolipoyllysine + CO2 (R03425, EC 1.4.4.2). Catalysed by glycine cleavage system P protein (glycine dehydrogenase): gcvP (REQ_24430).
(2) [Protein]-S8-aminomethyldihydrolipoyllysine + Tetrahydrofolate <=> Dihydrolipoylprotein + 5,10-Methylenetetrahydrofolate + Ammonia (R04125, EC 2.1.2.10). Catalysed by glycine cleavage system T protein (aminomethyltransferase): REQ_28390.
(3) Dihydrolipoylprotein <=> Lipoylprotein. Dihydrolipoylprotein + NAD+ <=> Lipoylprotein + NADH + H+ (R03815, EC 1.8.1.4). Catalysed by dihydrolipoyl dehydrogenase: REQ_38520.
(4) From the substrate of step 2: Glycine + Tetrahydrofolate <=> Ammonia + 5,10-Methylenetetrahydrofolate. Glycine + Tetrahydrofolate + NAD+ <=> 5,10-Methylenetetrahydrofolate + Ammonia + CO2 + NADH + H+ (R01221, EC 1.4.1.27). Catalysed by glycine cleavage system P protein (glycine dehydrogenase): gcvP; dihydrolipoyl dehydrogenase: REQ_38520; glycine cleavage system T protein (aminomethyltransferase): REQ_28390; glycine cleavage system H protein: REQ_24490.

Reaction sequence 43:
(1) 3-Methyl-2-oxobutanoic acid + Acetyl-CoA <=> alpha-Isopropylmalate. alpha-Isopropylmalate + CoA <=> Acetyl-CoA + 3-Methyl-2-oxobutanoic acid + H2O (R01213, EC 2.3.3.13). Catalysed by 2-isopropylmalate synthase: leuA (REQ_04300), REQ_41410.
(2) alpha-Isopropylmalate => (2R,3S)-3-Isopropylmalate. alpha-Isopropylmalate <=> 2-Isopropylmaleate + H2O (R03968, EC 4.2.1.33). Catalysed by 3-isopropylmalate/(R)-2-methylmalate dehydratase large subunit: leuC (REQ_31360); 3-isopropylmalate/(R)-2-methylmalate dehydratase small subunit: leuD (REQ_31350). Then: (2R,3S)-3-Isopropylmalate <=> 2-Isopropylmaleate + H2O (R04001, EC 4.2.1.33). Catalysed by 3-isopropylmalate/(R)-2-methylmalate dehydratase large subunit: leuC; 3-isopropylmalate/(R)-2-methylmalate dehydratase small subunit: leuD.
(3) (2R,3S)-3-Isopropylmalate <=> 4-Methyl-2-oxopentanoate. (2R,3S)-3-Isopropylmalate + NAD+ <=> (2S)-2-Isopropyl-3-oxosuccinate + NADH + H+ (R04426, EC 1.1.1.85). Catalysed by 3-isopropylmalate dehydrogenase: REQ_25200, leuB (REQ_31430). Then: 4-Methyl-2-oxopentanoate + CO2 <=> (2S)-2-Isopropyl-3-oxosuccinate (R01652). Non-enzymatic.

Reaction sequence 44:
(1) D-Glucose 1-phosphate <=> dTDP-glucose. dTTP + D-Glucose 1-phosphate <=> Diphosphate + dTDP-glucose (R02328, EC 2.7.7.24). Catalysed by glucose-1-phosphate thymidylyltransferase: rmlA (REQ_02390).
(2) dTDP-glucose <=> dTDP-4-oxo-6-deoxy-D-glucose. dTDP-glucose <=> dTDP-4-oxo-6-deoxy-D-glucose + H2O (R06513, EC 4.2.1.46). Catalysed by dTDP-glucose 4,6-dehydratase: rmlB (REQ_02410), REQ_26010.
(3) dTDP-4-oxo-6-deoxy-D-glucose <=> dTDP-4-dehydro-beta-L-rhamnose (R06514, EC 5.1.3.13). Catalysed by dTDP-4-dehydrorhamnose 3,5-epimerase: rmlC (REQ_02380).
(4) dTDP-4-dehydro-beta-L-rhamnose <=> dTDP-L-rhamnose. dTDP-L-rhamnose + NADP+ <=> dTDP-4-dehydro-beta-L-rhamnose + NADPH + H+ (R02777, EC 1.1.1.133). Catalysed by dTDP-4-dehydrorhamnose reductase: rmlD (REQ_33690).

Reaction sequence 45 (genes listed for only part of it):
(1) D-Glucose 1-phosphate <=> UDP-glucose. Reaction R00289 (galU), as in step 3 of reaction sequence 41.
(2) UDP-glucose <=> Amylose. UDP-glucose + Amylose <=> UDP + Amylose (R00292, EC 2.4.1.11). Catalysed by glycogen synthase: REQ_31760.
(3) From the substrate of step 1: D-Glucose 1-phosphate <=> ADP-glucose. ATP + D-Glucose 1-phosphate <=> Diphosphate + ADP-glucose (R00948, EC 2.7.7.27). Catalysed by glucose-1-phosphate adenylyltransferase: glgC (REQ_14440).
(4) ADP-glucose <=> Amylose. Reaction R02421. No gene is listed for this step.
(5) Amylose <=> Starch (R02110, EC 2.4.1.18). Catalysed by 1,4-alpha-glucan branching enzyme: glgB (REQ_17740); 1,4-alpha-glucan branching enzyme: REQ_31750.

Reaction sequence 46:
(1) Octanoyl-[acp] <=> [Lipoyl-carrier protein E2]-N6-octanoyl-L-lysine. Octanoyl-[acp] + Lipoyl-carrier protein E2 <=> [Lipoyl-carrier protein E2]-N6-octanoyl-L-lysine + Acyl-carrier protein (R12427, EC 2.3.1.181). Catalysed by lipoyl(octanoyl) transferase: lipB (REQ_28440).
(2) [Lipoyl-carrier protein E2]-N6-octanoyl-L-lysine <=> Enzyme N6-(dihydrolipoyl)lysine. [Lipoyl-carrier protein E2]-N6-octanoyl-L-lysine + [Fe-S] cluster scaffold protein carrying a [4Fe-4S]2+ cluster + 2 S-Adenosyl-L-methionine + 2 Reduced [2Fe-2S] ferredoxin + 8 H+ <=> Enzyme N6-(dihydrolipoyl)lysine + [Fe-S] cluster scaffold protein + 2 Hydrogen sulfide + 4 Fe2+ + 2 L-Methionine + 2 5'-Deoxyadenosine + 2 Oxidized [2Fe-2S] ferredoxin (R12423, EC 2.8.1.8). Catalysed by lipoyl synthase: lipA (REQ_28450).
(3) From the substrate of step 1: Octanoyl-[acp] <=> [Glycine cleavage system H]-N6-octanoyl-L-lysine. Octanoyl-[acp] + Glycine cleavage system H <=> [Glycine cleavage system H]-N6-octanoyl-L-lysine + Acyl-carrier protein (R12428, EC 2.3.1.181). Catalysed by lipoyl(octanoyl) transferase: lipB.
(4) [Glycine cleavage system H]-N6-octanoyl-L-lysine <=> Dihydrolipoylprotein. [Glycine cleavage system H]-N6-octanoyl-L-lysine + [Fe-S] cluster scaffold protein carrying a [4Fe-4S]2+ cluster + 2 S-Adenosyl-L-methionine + 2 Reduced [2Fe-2S] ferredoxin + 8 H+ <=> Dihydrolipoylprotein + [Fe-S] cluster scaffold protein + 2 Hydrogen sulfide + 4 Fe2+ + 2 L-Methionine + 2 5'-Deoxyadenosine + 2 Oxidized [2Fe-2S] ferredoxin (R12424, EC 2.8.1.8). Catalysed by lipoyl synthase: lipA.

Reaction sequence 47:
(1) L-Ornithine <=> L-Glutamate 5-semialdehyde. L-Ornithine + 2-Oxoglutarate <=> L-Glutamate 5-semialdehyde + L-Glutamate (R00667, EC 2.6.1.13). Catalysed by ornithine--oxo-acid transaminase: rocD (REQ_35430).
(2) L-Glutamate 5-semialdehyde <=> (S)-1-Pyrroline-5-carboxylate. L-Glutamate 5-semialdehyde <=> (S)-1-Pyrroline-5-carboxylate + H2O (R03314). Non-enzymatic.
(3) (S)-1-Pyrroline-5-carboxylate <=> L-Proline. L-Proline + NAD+ <=> (S)-1-Pyrroline-5-carboxylate + NADH + H+ (R01248, EC 1.5.1.2). Catalysed by pyrroline-5-carboxylate reductase: proC (REQ_37720). Alternatively: L-Proline + NADP+ <=> (S)-1-Pyrroline-5-carboxylate + NADPH + H+ (R01251, EC 1.5.1.2). Catalysed by pyrroline-5-carboxylate reductase: proC.
(4) L-Proline <=> (S)-1-Pyrroline-5-carboxylate. L-Proline + Quinone <=> (S)-1-Pyrroline-5-carboxylate + Hydroquinone (R01253, EC 1.5.5.2). Catalysed by proline dehydrogenase: REQ_14230.

Reaction sequence 48:
(1) GMP <=> Guanosine. GMP + H2O <=> Guanosine + Orthophosphate (R01227, EC 3.1.3.5). Catalysed by 5'-nucleotidase: REQ_02610; 5'-nucleotidase: nagA.
(2) Guanosine <=> Guanine. Guanosine + Orthophosphate <=> Guanine + alpha-D-Ribose 1-phosphate (R02147, EC 2.4.2.1). Catalysed by purine-nucleoside phosphorylase: REQ_34200; purine-nucleoside/S-methyl-5'-thioadenosine phosphorylase / adenosine deaminase: REQ_27750.
(3) Guanine <=> Xanthine. Guanine + H2O <=> Xanthine + Ammonia (R01676, EC 3.5.4.3). Catalysed by guanine deaminase: REQ_23010.
(4) Xanthine <=> Urate. Reaction R02103 (REQ_02730, REQ_02740, REQ_02750), as in step 7 of reaction sequence 26.

Reaction sequence 49:
(1) 5-(2-Hydroxyethyl)-4-methylthiazole <=> 4-Methyl-5-(2-phosphooxyethyl)thiazole. ATP + 5-(2-Hydroxyethyl)-4-methylthiazole <=> ADP + 4-Methyl-5-(2-phosphooxyethyl)thiazole (R04448, EC 2.7.1.50). Catalysed by hydroxyethylthiazole kinase: REQ_28530.
(2) New starting compound: 4-Amino-5-hydroxymethyl-2-methylpyrimidine <=> 4-Amino-2-methyl-5-(phosphooxymethyl)pyrimidine. ATP + 4-Amino-5-hydroxymethyl-2-methylpyrimidine <=> ADP + 4-Amino-2-methyl-5-(phosphooxymethyl)pyrimidine (R03471, EC 2.7.1.49). Catalysed by hydroxymethylpyrimidine/phosphomethylpyrimidine kinase: REQ_38940.
(3) 4-Amino-2-methyl-5-(phosphooxymethyl)pyrimidine <=> 4-Amino-5-hydroxymethyl-2-methylpyrimidine diphosphate. ATP + 4-Amino-2-methyl-5-(phosphooxymethyl)pyrimidine <=> ADP + 4-Amino-5-hydroxymethyl-2-methylpyrimidine diphosphate (R04509, EC 2.7.4.7). Catalysed by hydroxymethylpyrimidine/phosphomethylpyrimidine kinase: REQ_38940.
(4) 4-Amino-5-hydroxymethyl-2-methylpyrimidine diphosphate + 4-Methyl-5-(2-phosphooxyethyl)thiazole <=> Thiamin monophosphate. 4-Amino-5-hydroxymethyl-2-methylpyrimidine diphosphate + 4-Methyl-5-(2-phosphooxyethyl)thiazole <=> Diphosphate + Thiamin monophosphate (R03223, EC 2.5.1.3). Catalysed by thiamine-phosphate pyrophosphorylase: thiE (REQ_39060).

Reaction sequence 50:
(1) 3-Phospho-D-glycerate <=> 3-Phosphonooxypyruvate. 3-Phospho-D-glycerate + NAD+ <=> 3-Phosphonooxypyruvate + NADH + H+ (R01513, EC 1.1.1.95). Catalysed by D-3-phosphoglycerate dehydrogenase / 2-oxoglutarate reductase: REQ_31440.
(2) 3-Phosphonooxypyruvate <=> O-Phospho-L-serine. O-Phospho-L-serine + 2-Oxoglutarate <=> 3-Phosphonooxypyruvate + L-Glutamate (R04173, EC 2.6.1.52). Catalysed by phosphoserine aminotransferase: serC (REQ_09870).
(3) O-Phospho-L-serine <=> L-Serine. O-Phospho-L-serine + H2O <=> L-Serine + Orthophosphate (R00582, EC 3.1.3.3). Catalysed by phosphoserine phosphatase: serB (REQ_31870).

Reaction sequence 51:
(1) Dimethylallyl diphosphate + Isopentenyl diphosphate <=> Geranyl diphosphate. Dimethylallyl diphosphate + Isopentenyl diphosphate <=> Diphosphate + Geranyl diphosphate (R01658, EC 2.5.1.1). Catalysed by geranylgeranyl diphosphate synthase, type I: REQ_27980.
(2) Geranyl diphosphate + Isopentenyl diphosphate <=> trans,trans-Farnesyl diphosphate. Geranyl diphosphate + Isopentenyl diphosphate <=> Diphosphate + trans,trans-Farnesyl diphosphate (R02003, EC 2.5.1.10). Catalysed by geranylgeranyl diphosphate synthase, type I: REQ_27980.
(3) trans,trans-Farnesyl diphosphate + Isopentenyl diphosphate <=> Geranylgeranyl diphosphate. trans,trans-Farnesyl diphosphate + Isopentenyl diphosphate <=> Diphosphate + Geranylgeranyl diphosphate (R02061, EC 2.5.1.29). Catalysed by geranylgeranyl diphosphate synthase, type I: REQ_27980.

Reaction sequence 52:
(1) L-Glutamate <=> L-Glutamyl 5-phosphate. ATP + L-Glutamate <=> ADP + L-Glutamyl 5-phosphate (R00239, EC 2.7.2.11). Catalysed by glutamate 5-kinase: proB (REQ_29810).
(2) L-Glutamyl 5-phosphate <=> L-Glutamate 5-semialdehyde. L-Glutamate 5-semialdehyde + Orthophosphate + NADP+ <=> L-Glutamyl 5-phosphate + NADPH + H+ (R03313, EC 1.2.1.41). Catalysed by glutamate-5-semialdehyde dehydrogenase: proA (REQ_29700).
(3) L-Glutamate 5-semialdehyde <=> (S)-1-Pyrroline-5-carboxylate. L-Glutamate 5-semialdehyde <=> (S)-1-Pyrroline-5-carboxylate + H2O (R03314). Non-enzymatic.
(4) (S)-1-Pyrroline-5-carboxylate <=> L-Proline. Reaction R01251 (proC), as in step 3 of reaction sequence 47.

Reaction sequence 53:
(1) Propanoyl-CoA <=> (S)-Methylmalonyl-CoA. ATP + Propanoyl-CoA + HCO3- <=> ADP + Orthophosphate + (S)-Methylmalonyl-CoA (R01859, EC 6.4.1.3). Catalysed by acetyl-CoA/propionyl-CoA/long-chain acyl-CoA carboxylase, biotin carboxylase, biotin carboxyl carrier protein: accA; acetyl-CoA/propionyl-CoA carboxylase carboxyl transferase subunit: accd6; propionyl-CoA/long-chain acyl-CoA carboxylase carboxyl transferase subunit: REQ_33850; acyl-CoA carboxylase epsilon subunit: REQ_33860.
(2) (S)-Methylmalonyl-CoA <=> (R)-Methylmalonyl-CoA. (R)-Methylmalonyl-CoA <=> (S)-Methylmalonyl-CoA (R02765, EC 5.1.99.1). Catalysed by methylmalonyl-CoA/ethylmalonyl-CoA epimerase: REQ_17690.
(3) (R)-Methylmalonyl-CoA <=> Succinyl-CoA (R00833, EC 5.4.99.2). Catalysed by methylmalonyl-CoA mutase: mutA (REQ_22660), mutB (REQ_22670).

Reaction sequence 54:
(1) Nitrate <=> Nitrite. Nitrite + Acceptor + H2O <=> Nitrate + Reduced acceptor (R00798, EC 1.7.99.-). Catalysed by assimilatory nitrate reductase electron transfer subunit: nirB2 (REQ_32920); nitrate reductase / nitrite oxidoreductase, alpha subunit: narG (REQ_04230); nitrate reductase / nitrite oxidoreductase, beta subunit: narH (REQ_04220); assimilatory nitrate reductase catalytic subunit: nirB1 (REQ_32930); nitrate reductase gamma subunit: narI (REQ_04200). Alternatively: Nitrate + Hydroquinone <=> Nitrite + Quinone + H2O (R09497, EC 1.7.5.1). Catalysed by nitrate reductase / nitrite oxidoreductase, alpha subunit: narG; nitrate reductase / nitrite oxidoreductase, beta subunit: narH; nitrate reductase gamma subunit: narI.
(2) Nitrite <=> Ammonia. Ammonia + 3 NAD+ + 2 H2O <=> Nitrite + 3 NADH + 3 H+ (R00787, EC 1.7.1.15). Catalysed by nitrite reductase (NADH) large subunit: nirB3 (REQ_32910); nitrite reductase (NADH) small subunit: REQ_10570, nirD (REQ_32900).

Reaction sequence 55:
(1) Phosphatidate <=> CDP-diacylglycerol. CTP + Phosphatidate <=> Diphosphate + CDP-diacylglycerol (R01799, EC 2.7.7.41). Catalysed by phosphatidate cytidylyltransferase: cdsA (REQ_18230).
(2) CDP-diacylglycerol <=> Phosphatidylserine. CDP-diacylglycerol + L-Serine <=> CMP + Phosphatidylserine (R01800, EC 2.7.8.8). Catalysed by CDP-diacylglycerol---serine O-phosphatidyltransferase: REQ_38670.
(3) Phosphatidylserine <=> Phosphatidylethanolamine. Phosphatidylserine <=> Phosphatidylethanolamine + CO2 (R02055, EC 4.1.1.65). Catalysed by phosphatidylserine decarboxylase: REQ_38660.

Reaction sequence 56:
(1) Carbamoyl phosphate + L-Ornithine <=> L-Citrulline. Carbamoyl phosphate + L-Ornithine <=> Orthophosphate + L-Citrulline (R01398, EC 2.1.3.3). Catalysed by ornithine carbamoyltransferase: REQ_24850.
(2) L-Citrulline + L-Aspartate <=> N-(L-Arginino)succinate. ATP + L-Citrulline + L-Aspartate <=> AMP + Diphosphate + N-(L-Arginino)succinate (R01954, EC 6.3.4.5). Catalysed by argininosuccinate synthase: argG (REQ_24830).
(3) N-(L-Arginino)succinate <=> L-Arginine + Fumarate. N-(L-Arginino)succinate <=> Fumarate + L-Arginine (R01086, EC 4.3.2.1). Catalysed by argininosuccinate lyase: argH (REQ_24820).

Reaction sequence 57:
(1) D-Fructose 6-phosphate <=> D-Mannose 6-phosphate. D-Mannose 6-phosphate <=> D-Fructose 6-phosphate (R00772, EC 5.3.1.8). Catalysed by mannose-6-phosphate isomerase: manA (REQ_33450).
(2) D-Mannose 6-phosphate <=> D-Mannose 1-phosphate (R01818, EC 5.4.2.8). Catalysed by phosphomannomutase: manB (REQ_33470), REQ_34210.
(3) D-Mannose 1-phosphate <=> GDP-mannose. GTP + D-Mannose 1-phosphate <=> Diphosphate + GDP-mannose (R00885, EC 2.7.7.13). Catalysed by mannose-1-phosphate guanylyltransferase: REQ_33670.

Reaction sequence 58:
(1) L-Serine <=> O-Acetyl-L-serine. L-Serine + Acetyl-CoA <=> O-Acetyl-L-serine + CoA (R00586, EC 2.3.1.30). Catalysed by serine O-acetyltransferase: cysE (REQ_41260).
(2) O-Acetyl-L-serine + Hydrogen sulfide <=> L-Cysteine. O-Acetyl-L-serine + Hydrogen sulfide <=> L-Cysteine + Acetate (R00897, EC 2.5.1.47). Catalysed by cysteine synthase: REQ_37350, cysK_M (REQ_41270).

Reaction sequence 59:
(1) alpha-D-Galactose <=> alpha-D-Galactose 1-phosphate. ATP + alpha-D-Galactose <=> ADP + alpha-D-Galactose 1-phosphate (R01092, EC 2.7.1.6). Catalysed by galactokinase: galK (REQ_39880).
(2) alpha-D-Galactose 1-phosphate <=> UDP-alpha-D-galactose. UDP-glucose + alpha-D-Galactose 1-phosphate <=> D-Glucose 1-phosphate + UDP-alpha-D-galactose (R00955, EC 2.7.7.12). Catalysed by UDPglucose--hexose-1-phosphate uridylyltransferase: galT (REQ_39890).

Reaction sequence 60:
(1) Acetyl-CoA <=> Acetyl phosphate. Acetyl-CoA + Orthophosphate <=> CoA + Acetyl phosphate (R00230, EC 2.3.1.8). Catalysed by phosphate acetyltransferase: REQ_39190.
(2) Acetyl phosphate <=> Acetate. ATP + Acetate <=> ADP + Acetyl phosphate (R00315, EC 2.7.2.1). Catalysed by acetate kinase: ackA (REQ_39180).

Reaction sequence 61:
(1) UDP-glucose <=> UDP-alpha-D-galactose (R00291, EC 5.1.3.2). Catalysed by UDP-glucose 4-epimerase: REQ_20120, REQ_37690.
(2) UDP-alpha-D-galactose <=> UDP-alpha-D-galactofuranose (R00505, EC 5.4.99.9). Catalysed by UDP-galactopyranose mutase: glf (REQ_01930).

Reaction sequence 62 (genes listed for only part of it):
(1) Acetyl-CoA <=> Malonyl-CoA. Reaction R00742 (REQ_33130, accA, accd6), as in step 1 of reaction sequence 4.
(2) Malonyl-CoA + Acyl-carrier protein <=> Malonyl-[acyl-carrier protein]. Reaction R01626 (fabD, REQ_30820), as in step 2 of reaction sequence 4.
(3) Long-chain acyl-CoA + Malonyl-[acyl-carrier protein] => Long-chain 3-oxoacyl-[acyl-carrier protein]. Reaction R13257 (fabB, fabH), as in step 3 of reaction sequence 4.
(4) From the product of step 2: Long-chain acyl-[acyl-carrier protein] + Malonyl-[acyl-carrier protein] => Long-chain 3-oxoacyl-[acyl-carrier protein]. Reaction R13258 (kasA), as in step 4 of reaction sequence 4.
(5) Long-chain 3-oxoacyl-[acyl-carrier protein] => Long-chain (3R)-3-hydroxyacyl-[acyl-carrier protein]. Reaction R13259 (REQ_22490), as in step 5 of reaction sequence 4.
(6) Long-chain (3R)-3-hydroxyacyl-[acyl-carrier protein] => Long-chain trans-2-enoyl-[acyl-carrier protein]. Reaction R13260 (REQ_36890, REQ_36880), as in step 6 of reaction sequence 4.
(7) Long-chain trans-2-enoyl-[acyl-carrier protein] => Long-chain acyl-[acyl-carrier protein]. Reaction R13261 (REQ_22500), as in step 7 of reaction sequence 4.
(8) From the product of step 2: Very-long-chain acyl-[acyl-carrier protein] + Malonyl-[acyl-carrier protein] => Very-long-chain 3-oxoacyl-[acyl-carrier protein]. Reaction R13262 (kasA), as in step 8 of reaction sequence 4.
(9) Very-long-chain 3-oxoacyl-[acyl-carrier protein] => Very-long-chain (3R)-3-hydroxyacyl-[acyl-carrier protein]. Reaction R13263 (REQ_22490), as in step 9 of reaction sequence 4.
(10) Very-long-chain (3R)-3-hydroxyacyl-[acyl-carrier protein] => Very-long-chain trans-2-enoyl-[acyl-carrier protein]. Reaction R13264 (REQ_36890, REQ_36880), as in step 10 of reaction sequence 4.
(11) Very-long-chain trans-2-enoyl-[acyl-carrier protein] => Very-long-chain acyl-[acyl-carrier protein]. Reaction R13265 (REQ_22500), as in step 11 of reaction sequence 4.
(12) From the product of step 2: Ultra-long-chain mono-unsaturated acyl-[acyl-carrier protein] + Malonyl-[acyl-carrier protein] <=> Ultra-long-chain mono-unsaturated 3-oxo-fatty acyl-[acyl-carrier protein]. Reaction R13266 (kasA), as in step 12 of reaction sequence 4.
(13) Ultra-long-chain mono-unsaturated 3-oxo-fatty acyl-[acyl-carrier protein] <=> Ultra-long-chain mono-unsaturated (3R)-3-hydroxyacyl-[acyl-carrier protein]. Reaction R13267 (REQ_22490), as in step 13 of reaction sequence 4.
(14) Ultra-long-chain mono-unsaturated (3R)-3-hydroxyacyl-[acyl-carrier protein] <=> Ultra-long-chain mono-unsaturated trans-2-enoyl-[acyl-carrier protein]. Reaction R13268 (REQ_36890, REQ_36880), as in step 14 of reaction sequence 4.
(15) Ultra-long-chain mono-unsaturated trans-2-enoyl-[acyl-carrier protein] <=> Ultra-long-chain mono-unsaturated acyl-[acyl-carrier protein]. Reaction R13269 (REQ_22500), as in step 15 of reaction sequence 4.
(16) From the product of step 2: Ultra-long-chain di-unsaturated acyl-[acyl-carrier protein] + Malonyl-[acyl-carrier protein] <=> Ultra-long-chain di-unsaturated 3-oxo-fatty acyl-[acyl-carrier protein]. Reaction R13270. No gene is listed for this step.
(17) Ultra-long-chain di-unsaturated 3-oxo-fatty acyl-[acyl-carrier protein] <=> Ultra-long-chain di-unsaturated (3R)-3-hydroxyacyl-[acyl-carrier protein]. Ultra-long-chain di-unsaturated (3R)-3-hydroxyacyl-[acyl-carrier protein] + NADP+ <=> Ultra-long-chain di-unsaturated 3-oxo-fatty acyl-[acyl-carrier protein] + NADPH + H+ (R13271, EC 1.1.1.-). Catalysed by meromycolic acid 3-oxoacyl-[acyl-carrier protein] reductase: REQ_22490.
(18) Ultra-long-chain di-unsaturated (3R)-3-hydroxyacyl-[acyl-carrier protein] <=> Ultra-long-chain di-unsaturated trans-2-enoyl-[acyl-carrier protein]. Ultra-long-chain di-unsaturated (3R)-3-hydroxyacyl-[acyl-carrier protein] <=> Ultra-long-chain di-unsaturated trans-2-enoyl-[acyl-carrier protein] + H2O (R13272, EC 4.2.1.-). Catalysed by meromycolic acid (3R)-3-hydroxyacyl-[acyl-carrier protein] dehydratase HadB: REQ_36880.
(19) Ultra-long-chain di-unsaturated trans-2-enoyl-[acyl-carrier protein] <=> Ultra-long-chain di-unsaturated acyl-[acyl-carrier protein]. Ultra-long-chain di-unsaturated acyl-[acyl-carrier protein] + NAD+ <=> Ultra-long-chain di-unsaturated trans-2-enoyl-[acyl-carrier protein] + NADH + H+ (R13273, EC 1.3.1.118). Catalysed by meromycolic acid enoyl-[acyl-carrier protein] reductase: REQ_22500.

Reaction sequence 63:
(1) Uroporphyrinogen III <=> Precorrin 2. Reaction R03194 (cysG, hemD), as in step 6 of reaction sequence 18.
(2) Precorrin 2 <=> Precorrin 3A. S-Adenosyl-L-methionine + Precorrin 2 <=> S-Adenosyl-L-homocysteine + Precorrin 3A + H+ (R03948, EC 2.1.1.130). Catalysed by precorrin-2 C20-methyltransferase / precorrin-3B C17-methyltransferase: cobI_cobJ (REQ_23560).
(3) Precorrin 3A <=> Precorrin 3B. Precorrin 3A + Oxygen + NADH + H+ <=> Precorrin 3B + NAD+ + H2O (R05217, EC 1.14.13.83). Catalysed by precorrin-3B synthase: cobG (REQ_23580).
(4) Precorrin 3B <=> Precorrin 4. S-Adenosyl-L-methionine + Precorrin 3B <=> S-Adenosyl-L-homocysteine + Precorrin 4 (R05180, EC 2.1.1.131). Catalysed by precorrin-2 C20-methyltransferase / precorrin-3B C17-methyltransferase: cobI_cobJ.
(5) Precorrin 4 <=> Precorrin 5. S-Adenosyl-L-methionine + Precorrin 4 <=> S-Adenosyl-L-homocysteine + Precorrin 5 (R05181, EC 2.1.1.133). Catalysed by precorrin-4/cobalt-precorrin-4 C11-methyltransferase: cobM (REQ_23450).
(6) Precorrin 5 <=> Precorrin 6X. Precorrin 6X + Acetate + S-Adenosyl-L-homocysteine <=> Precorrin 5 + S-Adenosyl-L-methionine + H2O (R05219, EC 2.1.1.152). Catalysed by precorrin-6A synthase: cobF (REQ_11090).
(7) Precorrin 6X <=> Precorrin 6Y. Precorrin 6Y + NADP+ <=> Precorrin 6X + NADPH + H+ (R05150, EC 1.3.1.54). Catalysed by precorrin-6A/cobalt-precorrin-6A reductase: cobK (REQ_23460).
(8) Precorrin 6Y <=> Precorrin 8X. 2 S-Adenosyl-L-methionine + Precorrin 6Y <=> 2 S-Adenosyl-L-homocysteine + Precorrin 8X + CO2 (R05149, EC 2.1.1.132). Catalysed by precorrin-6B C5,15-methyltransferase / cobalt-precorrin-6B C5,C15-methyltransferase: cobL (REQ_23440).
(9) Precorrin 8X <=> Hydrogenobyrinate (R05177, EC 5.4.99.61). Catalysed by precorrin-8X/cobalt-precorrin-8 methylmutase: cobH (REQ_23570).
(10) Hydrogenobyrinate <=> Hydrogenobyrinate a,c diamide. Hydrogenobyrinate + 2 L-Glutamine + 2 ATP + 2 H2O <=> Hydrogenobyrinate a,c diamide + 2 Orthophosphate + 2 L-Glutamate + 2 ADP (R05224, EC 6.3.5.9). Catalysed by cobyrinic acid a,c-diamide synthase: cobB (REQ_18750).
(11) Hydrogenobyrinate a,c diamide <=> Cob(II)yrinate a,c diamide. Hydrogenobyrinate a,c diamide + Cobalt ion + ATP + H2O <=> Cob(II)yrinate a,c diamide + Orthophosphate + ADP + H+ (R05227, EC 6.6.1.2). Catalysed by cobaltochelatase CobN: cobN (REQ_23600).

Reaction sequence 64 (genes listed for only part of it):
(1) Uroporphyrinogen III <=> Precorrin 2. Reaction R03194 (cysG, hemD), as in step 6 of reaction sequence 18.
(2) Precorrin 2 <=> Sirohydrochlorin. Reaction R03947 (cysG), as in step 7 of reaction sequence 18.
(3) Sirohydrochlorin <=> Cobalt-sirohydrochlorin. Sirohydrochlorin + Cobalt ion <=> Cobalt-sirohydrochlorin + 2 H+ (R05807, EC 4.99.1.3). Catalysed by sirohydrochlorin cobaltochelatase: REQ_45400.
(4) Cobalt-sirohydrochlorin <=> Cobalt-factor III. Cobalt-sirohydrochlorin + S-Adenosyl-L-methionine <=> Cobalt-factor III + S-Adenosyl-L-homocysteine (R05808, EC 2.1.1.151). Catalysed by precorrin-2 C20-methyltransferase / precorrin-3B C17-methyltransferase: cobI_cobJ.
(5) Cobalt-factor III <=> Cobalt-precorrin 4. Reaction R11580. No gene is listed for this step.
(6) Cobalt-precorrin 4 <=> Cobalt-precorrin 5A. Cobalt-precorrin 4 + S-Adenosyl-L-methionine <=> Cobalt-precorrin 5A + S-Adenosyl-L-homocysteine (R05810, EC 2.1.1.271). Catalysed by precorrin-4/cobalt-precorrin-4 C11-methyltransferase: cobM.
(7) Cobalt-precorrin 5A <=> Cobalt-precorrin 5B. Cobalt-precorrin 5A + H2O <=> Cobalt-precorrin 5B + Acetaldehyde (R07772, EC 3.7.1.12). Catalysed by cobalt-precorrin 5A hydrolase: REQ_18760.
(8) Cobalt-precorrin 5B <=> Cobalt-precorrin 6. Reaction R07773. No gene is listed for this step.
(9) Cobalt-precorrin 6 <=> Cobalt-dihydro-precorrin 6. Cobalt-precorrin 6 + NADH + H+ <=> Cobalt-dihydro-precorrin 6 + NAD+ (R05812, EC 1.3.1.106). Catalysed by precorrin-6A/cobalt-precorrin-6A reductase: cobK.
(10) Cobalt-dihydro-precorrin 6 <=> Cobalt-precorrin 7. Cobalt-dihydro-precorrin 6 + S-Adenosyl-L-methionine <=> Cobalt-precorrin 7 + S-Adenosyl-L-homocysteine + CO2 (R07774, EC 2.1.1.196). Catalysed by precorrin-6B C5,15-methyltransferase / cobalt-precorrin-6B C5,C15-methyltransferase: cobL.
(11) Cobalt-precorrin 7 <=> Cobalt-precorrin 8. Cobalt-precorrin 7 + S-Adenosyl-L-methionine <=> Cobalt-precorrin 8 + S-Adenosyl-L-homocysteine (R07775, EC 2.1.1.289). Catalysed by precorrin-6B C5,15-methyltransferase / cobalt-precorrin-6B C5,C15-methyltransferase: cobL.
(12) Cobalt-precorrin 8 <=> Cobyrinate (R05814, EC 5.4.99.60). Catalysed by precorrin-8X/cobalt-precorrin-8 methylmutase: cobH.
(13) Cobyrinate <=> Cob(II)yrinate a,c diamide. Cobyrinate + 2 L-Glutamine + 2 ATP + 2 H2O <=> Cob(II)yrinate a,c diamide + 2 L-Glutamate + 2 ADP + 2 Orthophosphate (R05815, EC 6.3.5.11). Catalysed by cobyrinic acid a,c-diamide synthase: cobB.

Reaction sequence 65 (genes listed for only part of it):
(1) Acetyl-CoA <=> Pyruvate. Reaction R01196 or R10866. No gene is listed for this step.
(2) Pyruvate <=> Phosphoenolpyruvate. ATP + Pyruvate + H2O <=> AMP + Phosphoenolpyruvate + Orthophosphate (R00199, EC 2.7.9.2). Catalysed by pyruvate, water dikinase: ppsA (REQ_15250).
(3) Phosphoenolpyruvate <=> Oxaloacetate. Orthophosphate + Oxaloacetate <=> H2O + Phosphoenolpyruvate + CO2 (R00345, EC 4.1.1.31). Catalysed by phosphoenolpyruvate carboxylase: ppc (REQ_22080).
- Alternative to steps 2-3: Pyruvate <=> Oxaloacetate. ATP + Pyruvate + HCO3- <=> ADP + Orthophosphate + Oxaloacetate (R00344, EC 6.4.1.1). Catalysed by pyruvate carboxylase: pca (REQ_31170).
(4) Oxaloacetate <=> (S)-Malate. Reaction R00342 (REQ_21010), as in step 10 of reaction sequence 3.
(5) (S)-Malate <=> Fumarate. Reaction R01082 (REQ_13540, REQ_13110), as in step 9 of reaction sequence 3.
(6) Fumarate <=> Succinate. Reaction R02164 (sdhA1, sdhA2, sdhB1, sdhB2, sdhC, sdhD2), as in step 8 of reaction sequence 3.
(7) Succinate <=> Succinyl-CoA. Reaction R00405 (sucD, sucC), as in step 7 of reaction sequence 3.
(8) Succinyl-CoA <=> 2-Oxoglutarate. Reaction R01197. No gene is listed for this step.
(9) 2-Oxoglutarate <=> Isocitrate. Reaction R00267 (REQ_34420), as in step 3 of reaction sequence 3.
(10) Isocitrate <=> cis-Aconitate. Reaction R01900 (REQ_22430), as in step 2 of reaction sequence 3.
(11) cis-Aconitate <=> Citrate. Reaction R01325 (REQ_22430), as in step 2 of reaction sequence 3.
(12) Citrate <=> (3S)-Citryl-CoA. Reaction R01322. No gene is listed for this step.
(13) (3S)-Citryl-CoA <=> Oxaloacetate + Acetyl-CoA. Reaction R00354. No gene is listed for this step.

Reaction sequence 66 (genes listed for only part of it):
(1) L-Aspartate <=> 4-Phospho-L-aspartate. Reaction R00480 (REQ_04410), as in step 1 of reaction sequence 11.
(2) 4-Phospho-L-aspartate <=> L-Aspartate 4-semialdehyde. Reaction R02291 (REQ_04420), as in step 2 of reaction sequence 11.
(3) L-Aspartate 4-semialdehyde <=> L-Homoserine. Reaction R01773 (thrA), as in step 3 of reaction sequence 24. Alternatively: Reaction R01775 (thrA), as in step 3 of reaction sequence 24.
(4) L-Homoserine <=> O-Succinyl-L-homoserine. Succinyl-CoA + L-Homoserine <=> CoA + O-Succinyl-L-homoserine (R01777, EC 2.3.1.46). Catalysed by homoserine O-acetyltransferase/O-succinyltransferase: metA (REQ_34440), REQ_42790; homoserine O-succinyltransferase/O-acetyltransferase: REQ_09670.
(5) O-Succinyl-L-homoserine <=> L-Cystathionine. O-Succinyl-L-homoserine + L-Cysteine <=> L-Cystathionine + Succinate (R03260, EC 2.5.1.48). Catalysed by cystathionine gamma-synthase: metB (REQ_12840).
(6) From the product of step 3: L-Homoserine <=> O-Phospho-L-homoserine. Reaction R01771 (thrB), as in step 4 of reaction sequence 24.
(7) O-Phospho-L-homoserine <=> L-Cystathionine. Reaction R13363. No gene is listed for this step.
(8) L-Cystathionine <=> L-Homocysteine. Reaction R01286. No gene is listed for this step.

The pathway described above: Metabolic pathways - Prescottella equi
KEGG pathway req01100
